De Novo Triacylglycerol Biosynthesis TG(20:0/18:3(6Z,9Z,12Z)/20:4(5Z,8Z,11Z,14Z)) (SMP0152867)

Organism: Bos taurus
Category: Metabolite Pathway / Metabolic
Propagated by homology from SMP0019239

Description
A triglyceride (TG, triacylglycerol, TAG, or triacylglyceride) is an ester derived from glycerol and three fatty acids. Triglycerides are the main constituents of body fat in humans and other animals, as well as vegetable fat. They are also present in the blood to enable the bidirectional transference of adipose fat and blood glucose from the liver, and are a major component of human skin oils. (Wikipedia) De novo biosynthesis of triglycerides is also known as the phosphatidic acid pathway, and it is mainly associated with the liver and adipose tissue. All membrane-localized enzymes are coloured dark green in the image. First, dihydroxyacetone phosphate (or glycerone phosphate) from glycolysis is used by the cytosolic enzyme glycerol-3-phosphate dehydrogenase [NAD(+)] to synthesize sn-glycerol 3-phosphate. Second, the mitochondrial outer membrane enzyme glycerol-3-phosphate acyltransferase esterifies an acyl-group to the sn-1 position of sn-glycerol 3-phosphate to form 1-acyl-sn-glycerol 3-phosphate (lysophosphatidic acid or LPA). The next three steps are localized to the endoplasmic reticulum membrane. The enzyme 1-acyl-sn-glycerol-3-phosphate acyltransferase converts LPA into phosphatidic acid (1,2-diacyl-sn-glycerol 3-phosphate) by esterifying an acyl-group to the sn-2 position of the glycerol backbone. Next, magnesium-dependent phosphatidate phosphatase catalyzes the conversion of phosphatidic acid into diacylglycerol. Last, the enzyme diacylglycerol O-acyltransferase synthesizes triacylglycerol from diacylglycerol and a fatty acyl-CoA.

Proteins
Glycerol-3-phosphate dehydrogenase [NAD(+)], cytoplasmic (GPD1, Q5EA88)

Metabolites
Arachidonyl-CoA; Coenzyme A; DG(20:0/18:3(6Z,9Z,12Z)/0:0); Dihydroxyacetone phosphate; Eicosanoyl-CoA; Glycerol 3-phosphate; Hydrogen Ion; LysoPA(20:0/0:0); NAD; NADH; PA(20:0/18:3(6Z,9Z,12Z)); Phosphate; TG(20:0/18:3(6Z,9Z,12Z)/20:4(5Z,8Z,11Z,14Z)); Water; γ-Linolenoyl-CoA

Reactions among these elements
1. Dihydroxyacetone phosphate + NADH => Glycerol 3-phosphate + NAD; enzyme: Glycerol-3-phosphate dehydrogenase [NAD(+)], cytoplasmic (GPD1)
2. Eicosanoyl-CoA + Glycerol 3-phosphate => Coenzyme A + LysoPA(20:0/0:0); enzyme: Glycerol-3-phosphate acyltransferase (GNPAT)
3. LysoPA(20:0/0:0) + γ-Linolenoyl-CoA => Coenzyme A + PA(20:0/18:3(6Z,9Z,12Z)); enzyme: 1-Acyl-sn-glycerol-3-phosphate acyltransferase
4. PA(20:0/18:3(6Z,9Z,12Z)) + Water => DG(20:0/18:3(6Z,9Z,12Z)/0:0) + Phosphate; enzyme: Phosphatidate phosphatase
5. DG(20:0/18:3(6Z,9Z,12Z)/0:0) + Arachidonyl-CoA => TG(20:0/18:3(6Z,9Z,12Z)/20:4(5Z,8Z,11Z,14Z)) + Coenzyme A; enzyme: Diacylglycerol O-acyltransferase

References
PMID 16305752, PMID 16276094, PMID 11860120, PMID 19393038, PMID 11827942, PMID 12077321